Pathway: Biosynthesis of nucleotide sugars - Achromobacter spanius
KEGG pathway asw01250
Organism: Achromobacter spanius (Prokaryotes > Bacteria > Betaproteobacteria > Achromobacter)
Derived from the reference map by orthology, which does not show that the pathway is active here.
Class: Pathway map

UDP-MurNAc biosynthesis, Fru-6P => UDP-MurNAc (module M00995, complete in this genome)
1. D-Fructose 6-phosphate => D-Glucosamine 6-phosphate. L-Glutamine + D-Fructose 6-phosphate <=> L-Glutamate + D-Glucosamine 6-phosphate (R00768, EC 2.6.1.16). Catalysed by glutamine---fructose-6-phosphate transaminase (isomerizing): glmS (CVS48_04870).
2. D-Glucosamine 6-phosphate => alpha-D-Glucosamine 1-phosphate. alpha-D-Glucosamine 1-phosphate <=> D-Glucosamine 6-phosphate (R02060, EC 5.4.2.10). Catalysed by phosphoglucosamine mutase: CVS48_13865.
3. alpha-D-Glucosamine 1-phosphate => N-Acetyl-alpha-D-glucosamine 1-phosphate. Acetyl-CoA + alpha-D-Glucosamine 1-phosphate <=> CoA + N-Acetyl-alpha-D-glucosamine 1-phosphate (R05332, EC 2.3.1.157). Catalysed by bifunctional UDP-N-acetylglucosamine pyrophosphorylase / glucosamine-1-phosphate N-acetyltransferase: glmU (CVS48_04905).
4. N-Acetyl-alpha-D-glucosamine 1-phosphate => UDP-N-acetyl-alpha-D-glucosamine. UTP + N-Acetyl-alpha-D-glucosamine 1-phosphate <=> Diphosphate + UDP-N-acetyl-alpha-D-glucosamine (R00416, EC 2.7.7.23). Catalysed by bifunctional UDP-N-acetylglucosamine pyrophosphorylase / glucosamine-1-phosphate N-acetyltransferase: glmU.
5. UDP-N-acetyl-alpha-D-glucosamine => UDP-N-acetyl-3-(1-carboxyvinyl)-D-glucosamine. Phosphoenolpyruvate + UDP-N-acetyl-alpha-D-glucosamine <=> UDP-N-acetyl-3-(1-carboxyvinyl)-D-glucosamine + Orthophosphate (R00660, EC 2.5.1.7). Catalysed by UDP-N-acetylglucosamine 1-carboxyvinyltransferase: murA (CVS48_05090), CVS48_21205.
6. UDP-N-acetyl-3-(1-carboxyvinyl)-D-glucosamine => UDP-N-acetylmuramate. UDP-N-acetylmuramate + NAD+ <=> UDP-N-acetyl-3-(1-carboxyvinyl)-D-glucosamine + NADH + H+ (R03191, EC 1.3.1.98). Catalysed by UDP-N-acetylmuramate dehydrogenase: CVS48_00470. Alternatively: UDP-N-acetylmuramate + NADP+ <=> UDP-N-acetyl-3-(1-carboxyvinyl)-D-glucosamine + NADPH + H+ (R03192, EC 1.3.1.98). Catalysed by UDP-N-acetylmuramate dehydrogenase: CVS48_00470.

ADP-LDmanHep biosynthesis, sedoheptulose-7P => ADP-LDmanHep (module M00064, complete in this genome)
1. Sedoheptulose 7-phosphate <=> D-glycero-beta-D-manno-Heptose 7-phosphate (R05645, EC 5.3.1.28). Catalysed by D-sedoheptulose 7-phosphate isomerase: CVS48_07695.
2. D-glycero-beta-D-manno-Heptose 7-phosphate => D-glycero-beta-D-manno-Heptose 1,7-bisphosphate. ATP + D-glycero-beta-D-manno-Heptose 7-phosphate <=> ADP + D-glycero-beta-D-manno-Heptose 1,7-bisphosphate (R05646, EC 2.7.1.167). Catalysed by D-glycero-beta-D-manno-heptose-7-phosphate kinase: rfaE1 (CVS48_27475).
3. D-glycero-beta-D-manno-Heptose 1,7-bisphosphate => D-glycero-beta-D-manno-Heptose 1-phosphate. D-glycero-beta-D-manno-Heptose 1,7-bisphosphate + H2O <=> D-glycero-beta-D-manno-Heptose 1-phosphate + Orthophosphate (R05647, EC 3.1.3.82). Catalysed by D-glycero-D-manno-heptose 1,7-bisphosphate phosphatase: CVS48_01960, CVS48_25690.
4. D-glycero-beta-D-manno-Heptose 1-phosphate => ADP-D-glycero-beta-D-manno-heptose. ATP + D-glycero-beta-D-manno-Heptose 1-phosphate <=> Diphosphate + ADP-D-glycero-beta-D-manno-heptose (R05644, EC 2.7.7.70). Catalysed by D-glycero-beta-D-manno-heptose 1-phosphate adenylyltransferase: rfaE2 (CVS48_03720).
5. ADP-D-glycero-beta-D-manno-heptose <=> ADP-L-glycero-beta-D-manno-heptose (R05176, EC 5.1.3.20). Catalysed by ADP-L-glycero-D-manno-heptose 6-epimerase: rfaD (CVS48_27470).

CMP-KDO biosynthesis, ribulose-5P => CMP-KDO (module M00063, complete in this genome)
1. D-Ribulose 5-phosphate => D-Arabinose 5-phosphate. D-Arabinose 5-phosphate <=> D-Ribulose 5-phosphate (R01530, EC 5.3.1.13). Catalysed by arabinose-5-phosphate isomerase: CVS48_07775, CVS48_19345.
2. D-Arabinose 5-phosphate => 3-Deoxy-D-manno-octulosonate 8-phosphate. 3-Deoxy-D-manno-octulosonate 8-phosphate + Orthophosphate <=> Phosphoenolpyruvate + D-Arabinose 5-phosphate + H2O (R03254, EC 2.5.1.55). Catalysed by 2-dehydro-3-deoxyphosphooctonate aldolase (KDO 8-P synthase): CVS48_22085.
3. 3-Deoxy-D-manno-octulosonate 8-phosphate => 3-Deoxy-D-manno-octulosonate. 3-Deoxy-D-manno-octulosonate 8-phosphate + H2O <=> 3-Deoxy-D-manno-octulosonate + Orthophosphate (R03350, EC 3.1.3.45). Catalysed by 3-deoxy-D-manno-octulosonate 8-phosphate phosphatase (KDO 8-P phosphatase): CVS48_07770.
4. 3-Deoxy-D-manno-octulosonate => CMP-3-deoxy-D-manno-octulosonate. CTP + 3-Deoxy-D-manno-octulosonate <=> Diphosphate + CMP-3-deoxy-D-manno-octulosonate (R03351, EC 2.7.7.38). Catalysed by 3-deoxy-manno-octulosonate cytidylyltransferase (CMP-KDO synthetase): CVS48_22475.

dTDP-L-Rha biosynthesis, Glc-1P => dTDP-L-Rha (module M00793, complete in this genome)
1. D-Glucose 1-phosphate => dTDP-glucose. dTTP + D-Glucose 1-phosphate <=> Diphosphate + dTDP-glucose (R02328, EC 2.7.7.24). Catalysed by glucose-1-phosphate thymidylyltransferase: rfbA (CVS48_06985).
2. dTDP-glucose => dTDP-4-oxo-6-deoxy-D-glucose. dTDP-glucose <=> dTDP-4-oxo-6-deoxy-D-glucose + H2O (R06513, EC 4.2.1.46). Catalysed by dTDP-glucose 4,6-dehydratase: rfbB (CVS48_06975).
3. dTDP-4-oxo-6-deoxy-D-glucose <=> dTDP-4-dehydro-beta-L-rhamnose (R06514, EC 5.1.3.13). Catalysed by dTDP-4-dehydrorhamnose 3,5-epimerase: rfbC (CVS48_06990), rfbC (CVS48_16735).
4. dTDP-4-dehydro-beta-L-rhamnose => dTDP-L-rhamnose. dTDP-L-rhamnose + NADP+ <=> dTDP-4-dehydro-beta-L-rhamnose + NADPH + H+ (R02777, EC 1.1.1.133). Catalysed by dTDP-4-dehydrorhamnose reductase: rfbD (CVS48_06980).

UDP-GalNAcA biosynthesis, UDP-GlcNAc => UDP-GalNAcA (module M01036, complete in this genome)
1. UDP-N-acetyl-alpha-D-glucosamine => UDP-N-acetyl-2-amino-2-deoxy-D-glucuronate. UDP-N-acetyl-alpha-D-glucosamine + 2 NAD+ + H2O <=> UDP-N-acetyl-2-amino-2-deoxy-D-glucuronate + 2 NADH + 2 H+ (R00421, EC 1.1.1.136). Catalysed by UDP-N-acetyl-D-glucosamine/UDP-N-acetyl-D-galactosamine dehydrogenase: CVS48_04735, CVS48_10680.
2. UDP-N-acetyl-2-amino-2-deoxy-D-glucuronate <=> UDP-N-acetyl-D-galactosaminuronic acid (R08706, EC 5.1.3.45). Catalysed by UDP-N-acetylglucosamine/UDP-N-acetyl-alpha-D-glucosaminouronate 4-epimerase: CVS48_10685.
3. From the substrate of step 1: UDP-N-acetyl-alpha-D-glucosamine <=> UDP-N-acetyl-D-galactosamine (R00418, EC 5.1.3.7). Catalysed by UDP-N-acetylglucosamine/UDP-N-acetyl-alpha-D-glucosaminouronate 4-epimerase: CVS48_10685.
4. UDP-N-acetyl-D-galactosamine => UDP-N-acetyl-D-galactosaminuronic acid. UDP-N-acetyl-D-galactosamine + 2 NAD+ + H2O <=> UDP-N-acetyl-D-galactosaminuronic acid + 2 NADH + 2 H+ (R06894, EC 1.1.1.-). Catalysed by UDP-N-acetyl-D-glucosamine/UDP-N-acetyl-D-galactosamine dehydrogenase: CVS48_04735, CVS48_10680.

UDP-MurNAc biosynthesis, anhMurNAc => UDP-MurNAc (module M00996, complete in this genome)
1. 1,6-Anhydro-N-acetyl-beta-muramate => N-Acetylmuramic acid 6-phosphate. ATP + 1,6-Anhydro-N-acetyl-beta-muramate + H2O <=> ADP + N-Acetylmuramic acid 6-phosphate (R12755, EC 2.7.1.170). Catalysed by anhydro-N-acetylmuramic acid kinase: CVS48_02990.
2. N-Acetylmuramic acid 6-phosphate => N-Acetylmuramate. N-Acetylmuramic acid 6-phosphate + H2O <=> N-Acetylmuramate + Orthophosphate (R11785, EC 3.1.3.105). Catalysed by N-acetyl-D-muramate 6-phosphate phosphatase: gph (CVS48_27545).
3. N-Acetylmuramate => N-Acetylmuramic acid alpha-1-phosphate. N-Acetylmuramate + ATP <=> N-Acetylmuramic acid alpha-1-phosphate + ADP (R11024, EC 2.7.1.221). Catalysed by N-acetylmuramate 1-kinase: CVS48_02020.
4. N-Acetylmuramic acid alpha-1-phosphate => UDP-N-acetylmuramate. N-Acetylmuramic acid alpha-1-phosphate + UTP <=> UDP-N-acetylmuramate + Diphosphate (R11025, EC 2.7.7.99). Catalysed by N-acetyl-alpha-D-muramate 1-phosphate uridylyltransferase: CVS48_02025.

GDP-Man biosynthesis, Fru-6P => GDP-Man (module M01000, complete in this genome)
1. D-Fructose 6-phosphate <=> D-Mannose 6-phosphate. D-Mannose 6-phosphate <=> D-Fructose 6-phosphate (R00772, EC 5.3.1.8). Catalysed by mannose-1-phosphate guanylyltransferase / mannose-6-phosphate isomerase: CVS48_23760.
2. D-Mannose 6-phosphate <=> D-Mannose 1-phosphate (R01818, EC 5.4.2.8). Catalysed by phosphomannomutase / phosphoglucomutase: CVS48_10725, CVS48_23735.
3. D-Mannose 1-phosphate => GDP-mannose. GTP + D-Mannose 1-phosphate <=> Diphosphate + GDP-mannose (R00885, EC 2.7.7.13). Catalysed by mannose-1-phosphate guanylyltransferase / mannose-6-phosphate isomerase: CVS48_23760.

GDP-L-Fuc biosynthesis, GDP-Man => GDP-L-Fuc (module M01016, complete in this genome)
1. GDP-mannose => GDP-4-dehydro-6-deoxy-D-mannose. GDP-mannose <=> GDP-4-dehydro-6-deoxy-D-mannose + H2O (R00888, EC 4.2.1.47). Catalysed by GDPmannose 4,6-dehydratase: gmd (CVS48_23770).
2. GDP-4-dehydro-6-deoxy-D-mannose => GDP-L-fucose. GDP-L-fucose + NADP+ <=> GDP-4-dehydro-6-deoxy-D-mannose + NADPH + H+ (R05692, EC 1.1.1.271). Catalysed by GDP-L-fucose synthase: CVS48_23775.

CDP-Abe biosynthesis, Glc-1P => CDP-Abe (module M01030, partly present)
1. D-Glucose 1-phosphate => CDP-glucose. CTP + D-Glucose 1-phosphate <=> Diphosphate + CDP-glucose (R00956, EC 2.7.7.33). Catalysed by glucose-1-phosphate cytidylyltransferase: rfbF (CVS48_16745).
2. CDP-glucose => CDP-4-dehydro-6-deoxy-D-glucose. CDP-glucose <=> CDP-4-dehydro-6-deoxy-D-glucose + H2O (R02426, EC 4.2.1.45). Catalysed by CDP-glucose 4,6-dehydratase: rfbG (CVS48_16740).
3. CDP-4-dehydro-6-deoxy-D-glucose => CDP-4-dehydro-3,6-dideoxy-D-glucose. CDP-4-dehydro-3,6-dideoxy-D-glucose + NAD+ + H2O <=> CDP-4-dehydro-6-deoxy-D-glucose + NADH + H+ (R03391, EC 1.17.1.1). Catalysed by CDP-4-dehydro-6-deoxyglucose reductase, E3: CVS48_04375, CVS48_14550. Alternatively: CDP-4-dehydro-3,6-dideoxy-D-glucose + NADP+ + H2O <=> CDP-4-dehydro-6-deoxy-D-glucose + NADPH + H+ (R03392, EC 1.17.1.1). Catalysed by CDP-4-dehydro-6-deoxyglucose reductase, E3: CVS48_04375, CVS48_14550.
4. CDP-4-dehydro-3,6-dideoxy-D-glucose => CDP-abequose. Reaction R08711. No gene is listed for this step.

UDP-ManNAc3NAcA biosynthesis, UDP-GlcNAc => UDP-ManNAc3NAcA (module M01035, partly present)
1. UDP-N-acetyl-alpha-D-glucosamine => UDP-N-acetyl-2-amino-2-deoxy-D-glucuronate. Reaction R00421 (CVS48_04735, CVS48_10680), as in step 1 of module M01036.
2. UDP-N-acetyl-2-amino-2-deoxy-D-glucuronate => UDP-2-acetamido-2-deoxy-alpha-D-ribo-hex-3-uluronate. UDP-N-acetyl-2-amino-2-deoxy-D-glucuronate + NAD+ <=> UDP-2-acetamido-2-deoxy-alpha-D-ribo-hex-3-uluronate + NADH + H+ (R10140, EC 1.1.1.335). Catalysed by UDP-N-acetyl-2-amino-2-deoxyglucuronate dehydrogenase: CVS48_07140.
3. UDP-2-acetamido-2-deoxy-alpha-D-ribo-hex-3-uluronate => UDP-2-acetamido-3-amino-2,3-dideoxy-alpha-D-glucuronate. UDP-2-acetamido-2-deoxy-alpha-D-ribo-hex-3-uluronate + L-Glutamate <=> UDP-2-acetamido-3-amino-2,3-dideoxy-alpha-D-glucuronate + 2-Oxoglutarate (R10141, EC 2.6.1.98). Catalysed by UDP-2-acetamido-2-deoxy-ribo-hexuluronate aminotransferase: CVS48_07130.
4. UDP-2-acetamido-3-amino-2,3-dideoxy-alpha-D-glucuronate => UDP-2,3-diacetamido-2,3-dideoxy-alpha-D-glucuronate. Acetyl-CoA + UDP-2-acetamido-3-amino-2,3-dideoxy-alpha-D-glucuronate <=> CoA + UDP-2,3-diacetamido-2,3-dideoxy-alpha-D-glucuronate (R10100, EC 2.3.1.201). Catalysed by UDP-2-acetamido-3-amino-2,3-dideoxy-glucuronate N-acetyltransferase: CVS48_07135.
5. UDP-2,3-diacetamido-2,3-dideoxy-alpha-D-glucuronate => UDP-2,3-diacetamido-2,3-dideoxy-alpha-D-mannuronate. Reaction R09600. No gene is listed for this step.

UDP-Glc biosynthesis, Glc => UDP-Glc (module M00549, partly present)
1. alpha-D-Glucose => alpha-D-Glucose 6-phosphate. Reaction R01786 or R02189. No gene is listed for this step.
2. alpha-D-Glucose 6-phosphate => D-Glucose 1-phosphate. D-Glucose 1-phosphate <=> alpha-D-Glucose 6-phosphate (R00959, EC 5.4.2.2). Catalysed by phosphomannomutase / phosphoglucomutase: CVS48_10725, CVS48_23735.
3. D-Glucose 1-phosphate => UDP-glucose. UTP + D-Glucose 1-phosphate <=> Diphosphate + UDP-glucose (R00289, EC 2.7.7.9). Catalysed by UTP--glucose-1-phosphate uridylyltransferase: galU (CVS48_01360), galU (CVS48_25745).

GDP-DDmanHep biosynthesis, sedoheptulose-7P => GDP-DDmanHep (module M01028, partly present)
1. Sedoheptulose 7-phosphate <=> D-glycero-alpha-D-manno-Heptose 7-phosphate (R09769, EC 5.3.1.28). Catalysed by D-sedoheptulose 7-phosphate isomerase: CVS48_07695.
2. D-glycero-alpha-D-manno-Heptose 7-phosphate => D-glycero-alpha-D-manno-Heptose 1,7-bisphosphate. Reaction R09770. No gene is listed for this step.
3. D-glycero-alpha-D-manno-Heptose 1,7-bisphosphate => D-glycero-alpha-D-manno-Heptose 1-phosphate. D-glycero-alpha-D-manno-Heptose 1,7-bisphosphate + H2O <=> D-glycero-alpha-D-manno-Heptose 1-phosphate + Orthophosphate (R09771, EC 3.1.3.83). Catalysed by D-glycero-D-manno-heptose 1,7-bisphosphate phosphatase: CVS48_01960, CVS48_25690.
4. D-glycero-alpha-D-manno-Heptose 1-phosphate => GDP-D-glycero-alpha-D-manno-heptose. Reaction R09772. No gene is listed for this step.

UDP-Xyl/L-Ara biosynthesis, UDP-Glc => UDP-Xyl => UDP-L-Ala (module M00997, partly present)
1. UDP-glucose => UDP-glucuronate. UDP-glucose + H2O + 2 NAD+ <=> UDP-glucuronate + 2 NADH + 2 H+ (R00286, EC 1.1.1.22). Catalysed by UDPglucose 6-dehydrogenase: CVS48_04895.
2. UDP-glucuronate => UDP-D-xylose. UDP-glucuronate <=> UDP-D-xylose + CO2 (R01384, EC 4.1.1.35). Catalysed by UDP-glucuronate decarboxylase: CVS48_25660.
3. UDP-D-xylose <=> UDP-L-arabinose. Reaction R01473. No gene is listed for this step.

Further reactions
UDP-N-acetyl-alpha-D-glucosamine => UDP-2-acetamido-4-dehydro-2,6-dideoxyglucose. UDP-N-acetyl-alpha-D-glucosamine <=> UDP-2-acetamido-4-dehydro-2,6-dideoxyglucose + H2O (R10266, EC 4.2.1.135). Catalysed by UDP-N-acetylglucosamine 4,6-dehydratase: CVS48_07095.
UDP-N-acetyl-alpha-D-glucosamine <=> UDP-N-acetyl-D-mannosamine (R00420, EC 5.1.3.14). Catalysed by UDP-N-acetylglucosamine 2-epimerase (non-hydrolysing): CVS48_27560.
UDP-glucose <=> UDP-alpha-D-galactose (R00291, EC 5.1.3.2). Catalysed by UDP-glucose 4-epimerase: CVS48_16195, galE (CVS48_23725).
alpha-D-Glucose 6-phosphate <=> D-Fructose 6-phosphate (R13199, EC 5.3.1.9). Catalysed by glucose-6-phosphate isomerase: CVS48_10720, CVS48_23730.
N-Acetyl-D-glucosamine => N-Acetyl-alpha-D-glucosamine 1-phosphate. N-Acetyl-D-glucosamine + ATP <=> N-Acetyl-alpha-D-glucosamine 1-phosphate + ADP (R08968, EC 2.7.1.162, 2.7.1.-). Catalysed by N-acetylmuramate 1-kinase: CVS48_02020.

Modules complete in this genome
CMP-KDO biosynthesis, ribulose-5P => CMP-KDO (M00063)
ADP-LDmanHep biosynthesis, sedoheptulose-7P => ADP-LDmanHep (M00064)
dTDP-L-Rha biosynthesis, Glc-1P => dTDP-L-Rha (M00793)
UDP-GlcNAc biosynthesis, prokaryotes, Fru-6P => UDP-GlcNAc (M00909)
UDP-MurNAc biosynthesis, Fru-6P => UDP-MurNAc (M00995)
GDP-L-Fuc biosynthesis, GDP-Man => GDP-L-Fuc (M01016)
UDP-GalNAcA biosynthesis, UDP-GlcNAc => UDP-GalNAcA (M01036)
UDP-MurNAc biosynthesis, anhMurNAc => UDP-MurNAc (M00996)
GDP-Man biosynthesis, Fru-6P => GDP-Man (M01000)
